glycogen degradation I in an organism or community that the file does not name
Subsystem of B_wexlerae (DriesClose/Validation-PaRMMoSaHN), a genome-scale metabolic model of an organism or community that the file does not name. It holds 24 reactions and 14 genes.

reaction | equation | compartment | EC | gene rule | PMID
rxn00575_c0: sucrose glucohydrolase | H2O + Sucrose -> D-Glucose + D-Fructose | cytosol | 3.2.1.26, 3.2.1.48 | KMAKEL_03420 or KMAKEL_07790 or KMAKEL_10660 or KMAKEL_11185 or KMAKEL_11620 or KMAKEL_13930 | -
rxn00216_c0: ATP:D-glucose 6-phosphotransferase | D-Glucose + ATP -> H+ + ADP + D-glucose-6-phosphate | cytosol | 2.7.1.1, 2.7.1.2 | KMAKEL_04470 | -
rxn00704_c0: alpha-D-Glucose 1-phosphate 1,6-phosphomutase | Glucose-1-phosphate <-> D-glucose-6-phosphate | cytosol | 5.4.2.2, 2.7.5.1 | KMAKEL_07510 | -
rxn08126_c0: Amylomaltase (maltotriose) | Maltose + Amylotriose <-> D-Glucose + Maltotetraose | cytosol | 2.4.1.25, 2.4.1.3 | KMAKEL_11715 or KMAKEL_13490 or KMAKEL_13500 | -
rxn08127_c0: Amylomaltase (maltotetraose) | Maltose + Maltotetraose <-> D-Glucose + Maltopentaose | cytosol | 2.4.1.25, 2.4.1.3 | KMAKEL_11715 or KMAKEL_13490 or KMAKEL_13500 | -
rxn08128_c0: Amylomaltase (maltopentaose) | Maltose + Maltopentaose <-> D-Glucose + Maltohexaose | cytosol | 2.4.1.25, 2.4.1.3 | KMAKEL_11715 or KMAKEL_13490 or KMAKEL_13500 | -
rxn08129_c0: Amylomaltase (maltohexaose) | Maltose + Maltohexaose <-> D-Glucose + Maltoheptaose | cytosol | 2.4.1.25, 2.4.1.3 | KMAKEL_11715 or KMAKEL_13490 or KMAKEL_13500 | -
rxn00778_c0: D-Ribose 1,5-phosphomutase | Ribose 1-phosphate <-> ribose-5-phosphate | cytosol | 5.4.2.7, 2.7.5.6 | KMAKEL_07510 or KMAKEL_08225 | -
rxn02379_c0: alpha-D-Hexose 1-phosphate 1,6-phosphomutase | alpha-D-Hexose 1-phosphate <-> alpha-D-Hexose 6-phosphate | cytosol | 5.4.2.2, 2.7.5.1 | KMAKEL_07510 | -
rxn05746_c0: Maltodextrin glucosidase (maltotriose) | H2O + Amylotriose -> Maltose + D-Glucose | cytosol | 3.2.1.20 | KMAKEL_03420 or KMAKEL_11620 | -
rxn00022_c0: maltose glucohydrolase | H2O + Maltose -> 2 D-Glucose | cytosol | 3.2.1.20 | KMAKEL_03420 or KMAKEL_11620 | -
rxn06096_c0: 1,4-alpha-D-Glucan:orthophosphate alpha-D-glucosyltransferase | Phosphate + Starch -> Glucose-1-phosphate + Amylose | cytosol | 2.4.1.1 | KMAKEL_06790 or KMAKEL_07480 | -
rxn10363_c0: glycogen phosphorylase | Phosphate + branching glycogen <-> Glucose-1-phosphate + glycogen(n-1)branch | cytosol | 2.4.1.1 | KMAKEL_06790 or KMAKEL_07480 | -
rxn12204_c0: alpha-D-glucose 1,6-phosphomutase | Glucose-1-phosphate <-> beta-D-Glucose 6-phosphate | cytosol | 5.4.2.2, 2.7.5.1 | KMAKEL_07510 | -
rxn09989_c0: Maltodextrin glucosidase (dextrin) | 5 H2O + Dextrin -> 6 D-Glucose | cytosol | 3.2.1.20 | KMAKEL_03420 or KMAKEL_11620 | -
rxn15010_c0: maltose glucohydrolase | H2O + alpha-Maltose -> 2 ALPHA-D-GLUCOSE | cytosol | 3.2.1.20 | KMAKEL_03420 or KMAKEL_11620 | -
rxn15249_c0: ATP:alpha-D-glucose 6-phosphotransferase | ATP + ALPHA-D-GLUCOSE -> H+ + ADP + 6-O-phosphonato-alpha-D-glucopyranose | cytosol | 2.7.1.1, 2.7.1.2 | KMAKEL_04470 | -
rxn15011_c0: maltose glucohydrolase | H2O + beta-Maltose -> 2 ALPHA-D-GLUCOSE | cytosol | 3.2.1.20 | KMAKEL_03420 or KMAKEL_11620 | -
rxn15067_c0: sucrose glucohydrolase | H2O + Sucrose -> beta-D-Glucose + D-Fructose | cytosol | 3.2.1.20 | KMAKEL_03420 or KMAKEL_11620 | -
rxn01169_c0: ATP:beta-D-glucose 6-phosphotransferase | beta-D-Glucose + ATP -> H+ + ADP + beta-D-Glucose 6-phosphate | cytosol | 2.7.1.1, 2.7.1.2 | KMAKEL_04470 | -
rxn15068_c0: sucrose glucohydrolase | H2O + Sucrose -> D-Fructose + ALPHA-D-GLUCOSE | cytosol | 3.2.1.20 | KMAKEL_03420 or KMAKEL_11620 | -
rxn15115_c0: D-Ribose 1,5-phosphomutase | Ribose 1-phosphate <-> alpha-D-Ribose 5-phosphate | cytosol | 5.4.2.7, 2.7.5.6 | KMAKEL_07510 or KMAKEL_08225 | -
rxn15594_c0: R06185 | Phosphate + Dextrin -> Glucose-1-phosphate + Amylose | cytosol | 2.4.1.1 | KMAKEL_06790 or KMAKEL_07480 | -
rxn90024_c0: maltodextrin glucosidase | 3 H2O + Maltodextrin -> 4 D-Glucose | cytosol | 3.2.1.20 | KMAKEL_03420 or KMAKEL_11620 | -